Geraniol degradation in Escherichia coli BCE002 MS12
Subsystem of AGORA2 Escherichia coli BCE002 MS12, a genome-scale metabolic model of Escherichia coli BCE002 MS12, version 2.01. It holds 4 reactions and 9 genes.

1. geranyl-diphosphate diphosphate-lyase [(3R)-linalool-forming]
   Geranyl diphosphate + H2O <=> (3R)-Linalool + Diphosphate  (cytosol)
   Genes: ECBCE002MS12_RS17380 or WP_001484478.1

2. geranial:NAD+ oxidoreductase
   H2O + NAD+ + trans-Citral <=> Geranic acid + 2 H+ + NADH  (cytosol)
   Genes: ECBCE002MS12_RS05360 or WP_000799956.1 or WP_001289162.1

3. 3-hydroxy-5-methylhex-4-enoyl-CoA:NAD+ oxidoreductase
   3-Hydroxy-5-methylhex-4-enoyl-CoA + NAD+ <=> 5-Methyl-3-oxo-4-hexenoyl-CoA + H+ + NADH  (cytosol)
   Genes: ECBCE002MS12_RS11020 or ECBCE002MS12_RS03010

4. 3-hydroxy-3-(4-methylpent-3-en-1-yl)glutaryl-CoA acetate-lyase
   3-Hydroxy-3-(4-methylpent-3-en-1-yl)glutaryl-CoA <=> 7-Methyl-3-oxo-6-octenoyl-CoA + Acetate  (cytosol)
   Genes: WP_000224726.1 or ECBCE002MS12_RS06075

Genes: ECBCE002MS12_RS17380, WP_001484478.1, ECBCE002MS12_RS05360, WP_000799956.1, WP_001289162.1, ECBCE002MS12_RS11020, ECBCE002MS12_RS03010, WP_000224726.1, ECBCE002MS12_RS06075